One subsystem of AGORA2 Bifidobacterium longum subsp longum 35B, a genome-scale metabolic model of Bifidobacterium longum subsp longum 35B, version 2.01: 5 reactions and 17 genes.

1. 1-beta-Aspartyl-N-acetyl-D-glucosaminylamine L-asparaginohydrolase
   N4-(Acetyl-Beta-D-Glucosaminyl)Asparagine + H2O <-> N-acetyl-D-glucosamine + L-asparagine  (cytosol)
   Genes: WP_007057965.1

2. alpha-L-fucoside fucohydrolase
   alpha-L-Fucoside + H2O <-> L-fucose + alcohol  (cytosol)
   Genes: WP_007057462.1 or HMPREF1314_RS01125 or HMPREF1314_RS03235 or HMPREF1314_RS00635

3. Acylneuraminyl hydrolase
   N-acetylneuraminate + GT1b <-> GQ1 + H2O  (cytosol)
   Genes: HMPREF1314_RS03935 or HMPREF1314_RS00055 or WP_007057340.1 or WP_007057367.1

4. Acylneuraminyl hydrolase
   N-acetylneuraminate + D-galactosyl-N-acylsphingosine + H+ <-> N-Acetylneuraminyl-Galactosylceramide + H2O  (cytosol)
   Genes: HMPREF1314_RS03935 or HMPREF1314_RS00055 or WP_007057340.1 or WP_007057367.1

5. D-Galactosyl-N-acetyl-D-galactosaminyl-(N-acetylneuraminyl)-D- galactosyl-D-glucosylceramide galactohydrolase
   ganglioside GM1 + H2O <-> N-Acetyl-D-galactosaminyl-1,4-beta-N-acetylneuraminyl-2,3-alpha-D- galactosyl-1,4-beta-D-glucosylceramide + D-Galactose  (cytosol)
   Genes: HMPREF1314_RS00160 or WP_007057861.1 or WP_007057550.1 or HMPREF1314_RS00645 or HMPREF1314_RS05675 or WP_007056423.1 or HMPREF1314_RS05670 or HMPREF1314_RS02630

Genes: WP_007057965.1, WP_007057462.1, HMPREF1314_RS01125, HMPREF1314_RS03235, HMPREF1314_RS00635, HMPREF1314_RS03935, HMPREF1314_RS00055, WP_007057340.1, WP_007057367.1, HMPREF1314_RS00160, WP_007057861.1, WP_007057550.1, HMPREF1314_RS00645, HMPREF1314_RS05675, WP_007056423.1, HMPREF1314_RS05670, HMPREF1314_RS02630

Subsystem: N-glycan degradation